Gut microbiome atlas model msp_0537: Pentose and glucuronate interconversions
Organism: Alistipes sp. An31A & Marseille-P5061 & UBA1813 (metagenomic species pangenome msp_0537)
10 reactions.
The model file names no subsystems; reactions are grouped by the subsystem or pathway that their identifiers have in BiGG, VMH, KEGG or MetaCyc, so a group may be only a fragment of its pathway.

reaction | equation | compartment | EC | gene rule | PMID
UDPglucose:NAD+ oxidoreductase | H2O + 2 NAD + UDP-glucose => 2 NADH + 3 H+ + UDPglucuronate | cytosol | 1.1.1.22 | - | -
D-Xylose ketol-isomerase | Xylose <=> D-Lyxulose | cytosol | 5.3.1.5 | - | -
ATP:D-xylulose 5-phosphotransferase | ATP + D-Lyxulose => ADP + D-Xylulose5-phosphate | cytosol | 2.7.1.17 | - | -
L-ribulose-5-phosphate 4-epimerase | L-ribulose-5-phosphate <=> D-Xylulose5-phosphate | cytosol | 5.1.3.4 | - | -
D-Lyxose ketol-isomerase | D-Lyxulose <=> D-Lyxose | cytosol | 5.3.1.15 | - | -
ATP:D-ribulose 5-phosphotransferase | ATP + D-Ribulose => ADP + D-Ribulose5-phosphate | cytosol | 2.7.1.16, 2.7.1.47 | - | -
2-Dehydro-3-deoxy-D-gluconate:NAD+ 5-oxidoreductase | NADH + H+ + 2,5-Diketo-3-deoxy-D-gluconate => NAD + 2-keto-3-deoxygluconate | cytosol | 1.1.1.125, 1.1.1.127 | - | -
ATP:L-ribulose 5-phosphotransferase | ATP + L-Ribulose => ADP + L-ribulose-5-phosphate | cytosol | 2.7.1.16 | - | -
rxn05122 | H2O + Digalacturonate => 2 D-Galacturonate | cytosol | 3.2.1.67 | - | -
beta-D-Glucuronoside glucuronosohydrolase | H2O + Glucuronide => Alcohol + Glucuronate | cytosol | 3.2.1.31 | - | -